thiazole component of thiamine diphosphate biosynthesis I in an organism or community that the file does not name
Subsystem of bin_018 (David-Lee86/min-com-choc), a genome-scale metabolic model of an organism or community that the file does not name. It holds 6 reactions and 10 genes.

- H+ + pyruvate + D-glyceraldehyde 3-phosphate => 1-deoxy-D-xylulose 5-phosphate + CO2 in the cytosol. 1-Deoxy-D-xylulose-5-phosphate pyruvate-lyase (carboxylating), encoded by (bin_018_contig26_16907_17170_+) or (bin_018_contig26_15597_16160_+) or (bin_018_contig26_16617_16862_+) or (bin_018_contig26_16227_16457_+).
- 1-deoxy-D-xylulose 5-phosphate + 2-iminoacetate + a thiocarboxylated-[ThiS sulfur-carrier protein] => 2-[(2R,5Z)-2-carboxy-4-methylthiazol-5(2H)-ylidene]ethyl phosphate + 2 H2O + a [ThiS sulfur-carrier protein] in the cytosol. thiazole synthase, no gene assigned.
- a [ThiS sulfur-carrier protein] + ATP + H+ => a carboxy-adenylated-[ThiS sulfur-carrier protein] + diphosphate in the cytosol. ATP:[ThiS] adenylyltransferase, no gene assigned.
- a [ThiI sulfur-carrier protein]-S-sulfanyl-L-cysteine + a carboxy-adenylated-[ThiS sulfur-carrier protein] + 2 a reduced ferredoxin [iron-sulfur] cluster => a thiocarboxylated-[ThiS sulfur-carrier protein] + a [ThiI sulfur-carrier protein]-L-cysteine + AMP + 2 an oxidized ferredoxin [iron-sulfur] cluster in the cytosol. RXN-9788, no gene assigned.
- L-cysteine + a [ThiI sulfur-carrier protein]-L-cysteine => L-alanine + a [ThiI sulfur-carrier protein]-S-sulfanyl-L-cysteine in the cytosol. cysteine:[ThiI sulfur-carrier protein]-L-cysteine sulfurtransferase desulfurase, encoded by (bin_018_contig180_3281_4054_+) or (bin_018_contig180_1967_2338_+) or (bin_018_contig180_4153_4347_+) or (bin_018_contig117_4884_5489_-) or (bin_018_contig180_3071_3202_+) or (bin_018_contig180_2343_3065_+).
- S-adenosyl-L-methionine + L-tyrosine + NADPH => 2-iminoacetate + 4-methylphenol + 5'-deoxyadenosine + L-methionine + NADP+ + H+ in the cytosol. 2-iminoacetate synthase, no gene assigned.

Genes: bin_018_contig26_16907_17170_+, bin_018_contig26_15597_16160_+, bin_018_contig26_16617_16862_+, bin_018_contig26_16227_16457_+, bin_018_contig180_3281_4054_+, bin_018_contig180_1967_2338_+, bin_018_contig180_4153_4347_+, bin_018_contig117_4884_5489_-, bin_018_contig180_3071_3202_+, bin_018_contig180_2343_3065_+